Methionine and cysteine metabolism in Escherichia coli P0305260 13
Subsystem of AGORA2 Escherichia coli P0305260 13, a genome-scale metabolic model of Escherichia coli P0305260 13, version 2.01. It holds 20 reactions and 21 genes.

reaction | equation | compartment | EC | gene rule | PMID
Methyltransferase | 5 Methyltetrahydropteroyltri L glutamate + S-Adenosyl-L-homocysteine + H+ <-> S-Adenosyl-L-methionine + Tetrahydropteroyltri L glutamate | cytosol | 2.1.1.- | ECP030526013_RS20640 | -
S-adenosylhomocysteine nucleosidase reversible | S-Adenosyl-L-homocysteine + H2O <-> Adenine + S-Ribosyl-L-homocysteine | cytosol | 3.2.2.9 | ECP030526013_RS00750 and ECP030526013_RS00750 | -
S-ribosylhomocysteine cleavage enzyme | S-Ribosyl-L-homocysteine -> 4,5-dihydroxy-2,3-pentanedione + L-homocysteine | cytosol | 4.4.1.21 | ECP030526013_RS14495 | -
Cystathionine Beta-Synthase | L-homocysteine + L-serine -> L-cystathionine + H2O | cytosol | 4.2.1.22 | 1116087.3.2600_5.peg or 1116087.3.2608_7.peg | -
cystathionine b-lyase | L-cystathionine + H2O -> L-homocysteine + Ammonium + Pyruvate | cytosol | 4.4.1.8 | ECP030526013_RS16220 | -
Methionine Synthase | 5-Methyltetrahydrofolate + L-homocysteine -> H+ + L-methionine + 5,6,7,8-Tetrahydrofolate | cytosol | 2.1.1.13 | 1116087.3.4289.peg | -
Methionine Adenosyltransferase | ATP + H2O + L-methionine -> S-Adenosyl-L-methionine + phosphate + Diphosphate | cytosol | 2.5.1.6 | ECP030526013_RS15810 | -
L-methionine-S-oxide reductase, reversible | L-Methionine Sulfoxide + Reduced thioredoxin <-> H2O + L-methionine + Oxidized thioredoxin | cytosol | 1.8.4.13, 1.8.4.14 | ECP030526013_RS22680 | -
cysteine synthase (Thiosulfate) | O-Acetyl-L-serine + Reduced thioredoxin + thiosulfate(2-) <-> Acetate + L-cysteine + H+ + Sulfite + Oxidized thioredoxin | cytosol | 2.5.1.47 | ECP030526013_RS13210 | -
Cysteine Desulfhydrase | L-cysteine + H2O -> Hydrogen sulfide + Ammonium + Pyruvate | cytosol | 4.4.1.1 | ECP030526013_RS16220 | -
cysteine synthase | O-Acetyl-L-serine + Hydrogen sulfide -> Acetate + L-cysteine + H+ | cytosol | 2.5.1.47 | 1116087.3.2600_5.peg or 1116087.3.2608_7.peg | -
O-Acetyl-L-homoserine succinate-lyase (adding cysteine) | O-Acetyl-L-homoserine + L-cysteine -> Acetate + L-cystathionine + H+ | cytosol | 2.5.1.48 | 1116087.3.4219.peg | -
O-succinylhomoserine lyase reversible | L-cysteine + O-Succinyl-L-homoserine <-> L-cystathionine + H+ + Succinate | cytosol | 4.2.99.9 | ECP030526013_RS21210 | -
O-succinylhomoserine lyase (elimination), reversible | H2O + O-Succinyl-L-homoserine <-> 2-Oxobutanoate + H+ + Ammonium + Succinate | cytosol | 4.2.99.9 | ECP030526013_RS21210 | -
5 methyltetrahydropteroyltriglutamate homocysteine S methyltransferase | 5 Methyltetrahydropteroyltri L glutamate + L-homocysteine -> L-methionine + Tetrahydropteroyltri L glutamate | cytosol | 2.1.1.14 | 1116087.3.4100_18.peg | -
homoserine O-succinyltransferase | L-homoserine + Succinyl-CoA -> CoA + O-Succinyl-L-homoserine | cytosol | 2.3.1.46 | 1116087.3.4282.peg | -
RE3009C | Phosphoadenosine phosphosulfate + Reduced thioredoxin -> 2 H+ + adenosine 3,5-bismonophosphate(4-) + Sulfite + Oxidized thioredoxin | cytosol | - | ECP030526013_RS14985 and unknown gene | -
Serine acetyltransferase (EC 2.3.1.30) | Acetyl-CoA + L-serine -> O-Acetyl-L-serine + CoA | cytosol | 2.3.1.30 | 1116087.3.3835_1.peg or 1116087.3.393_4.peg | -
2-keto-4-methylthiobutyrate transamination | 2-keto-4-methylthiobutyrate + L-glutamate -> 2-Oxoglutarate + L-methionine | cytosol | 2.6.1.5, 2.6.1.57 | ECP030526013_RS03165 | -
L-Serine Ammonia-Lyase Ec:4.3.1.17 | L-serine -> Ammonium + Pyruvate | cytosol | 4.3.1.17 | (ECP030526013_RS09885 or ECP030526013_RS16765 or ECP030526013_RS15160) and (ECP030526013_RS16765 or ECP030526013_RS15160 or ECP030526013_RS09885) | -

Genes: ECP030526013_RS20640, ECP030526013_RS00750, ECP030526013_RS16220, 1116087.3.2600_5.peg, 1116087.3.2608_7.peg, ECP030526013_RS13210, 1116087.3.4282.peg, ECP030526013_RS15810, 1116087.3.4219.peg, 1116087.3.4289.peg, ECP030526013_RS22680, 1116087.3.4100_18.peg, ECP030526013_RS14985, ECP030526013_RS14495, 1116087.3.3835_1.peg, 1116087.3.393_4.peg, ECP030526013_RS21210, ECP030526013_RS03165, ECP030526013_RS09885, ECP030526013_RS16765, ECP030526013_RS15160